Novobiocin biosynthesis in Sulcia muelleri (strain CARI)
Subsystem of Path2Models BMID000000141803, a genome-scale metabolic model of Sulcia muelleri (strain CARI). It holds 1 reaction and 1 gene.
The model assigns no subsystems; reactions are grouped by the KEGG pathway of their KEGG reaction, so a group may be only a fragment of its pathway. Arrows are two-way because the pipeline did not curate directions.

- 2-oxoglutarate + L-tyrosine zwitterion <=> 3-(4-hydroxyphenyl)pyruvate + L-glutamate in the intracellular. L-tyrosine:2-oxoglutarate aminotransferase (EC 2.6.1.1, 2.6.1.5, 2.6.1.57, 2.6.1.9), encoded by SMCARI_227. KEGG R00734.